One subsystem of 153721.0 (lanl/friendlyNets), a genome-scale metabolic model of Sporocytophaga myxococcoides: 56 reactions and 49 genes.
The model file names no subsystems; reactions are grouped by the subsystem or pathway that their identifiers have in BiGG, VMH, KEGG or MetaCyc, so a group may be only a fragment of its pathway.

1. XTP pyrophosphohydrolase, EC 3.6.1.-, 3.6.1.19, 3.6.1.66
   XTP + H2O → XMP + PPi + 2 H+  (cytosol)
   Genes: GAL84765.1

2. Xanthosine-5'-phosphate:L-glutamine amido-ligase (AMP-forming), EC 6.3.5.2
   H2O + ATP + L-Glutamine + XMP → PPi + AMP + L-Glutamate + 3 H+ + GMP  (cytosol)
   Genes: GAL85093.1 or GAL85093.1

3. Guanosine 5'-monophosphate phosphohydrolase, EC 3.1.3.5
   GMP + H2O → Guanosine + Phosphate  (cytosol)
   Genes: GAL85130.1 or GAL85010.1 or GAL87546.1

4. ATP:GMP phosphotransferase, EC 2.7.4.8
   ATP + H+ + GMP ⇌ ADP + GDP  (cytosol)
   Genes: GAL86928.1

5. Xanthosine 5'-phosphate phosphohydrolase, EC 3.1.3.5
   H2O + XMP → Xanthosine + Phosphate  (cytosol)
   Genes: GAL85130.1 or GAL85010.1 or GAL87546.1

6. IMP:NAD+ oxidoreductase, EC 1.1.1.205
   H2O + NAD + IMP ⇌ NADH + H+ + XMP  (cytosol)
   Genes: GAL87348.1

7. guanosine-3',5'-bis(diphosphate) 3'-diphosphohydrolase, EC 3.1.7.2
   Guanosine 3',5'-bis(diphosphate) + H2O → PPi + GDP  (cytosol)
   Genes: GAL87410.1

8. ATP:AMP phosphotransferase, EC 2.7.4.3
   ATP + AMP + H+ ⇌ 2 ADP  (cytosol)
   Genes: GAL83800.1

9. AMP phosphoribohydrolase, EC 3.2.2.4
   H2O + AMP ⇌ ribose-5-phosphate + Adenine  (cytosol)
   Genes: GAL84923.1

10. Adenine aminohydrolase, EC 3.5.4.2
   H2O + H+ + Adenine → NH3 + HYXN  (cytosol)
   Genes: GAL85508.1

11. IMP:diphosphate phospho-D-ribosyltransferase, EC 2.4.2.8
   PRPP + HYXN → IMP + PPi + H+  (cytosol)
   Genes: GAL83799.1

12. IMP:L-aspartate ligase (GDP-forming), EC 6.3.4.4
   GTP + L-Aspartate + IMP → Phosphate + GDP + 2 H+ + Adenylosuccinate  (cytosol)
   Genes: GAL87407.1

13. N6-(1,2-dicarboxyethyl)AMP AMP-lyase (fumarate-forming), EC 4.3.2.2
   Adenylosuccinate ⇌ AMP + Fumarate  (cytosol)
   Genes: GAL86166.1 or GAL86166.1

14. 1-(5'-Phosphoribosyl)-5-amino-4-(N-succinocarboxamide)-imidazole AMP-lyase, EC 4.3.2.2
   SAICAR ⇌ H+ + Fumarate + AICAR  (cytosol)
   Genes: GAL86166.1

15. 10-Formyltetrahydrofolate:5'-phosphoribosyl-5-amino-4-imidazolecarboxamide formyltransferase, EC 2.1.2.3
   10-Formyltetrahydrofolate + AICAR ⇌ Tetrahydrofolate + FAICAR  (cytosol)
   Genes: GAL87570.1

16. 10-Formyltetrahydrofolate:5'-phosphoribosylglycinamide formyltransferase, EC 2.1.2.2
   10-Formyltetrahydrofolate + GAR ⇌ H+ + Tetrahydrofolate + N-Formyl-GAR  (cytosol)
   Genes: GAL87569.1 or GAL83794.1

17. 5'-Phosphoribosylformylglycinamide:L-glutamine amido-ligase (ADP-forming), EC 6.3.5.3
   H2O + ATP + L-Glutamine + N-Formyl-GAR → ADP + Phosphate + L-Glutamate + H+ + 5'-Phosphoribosylformylglycinamidine  (cytosol)
   Genes: GAL84239.1 and GAL84239.1

18. 2-(Formamido)-N1-(5-phosphoribosyl)acetamidine cyclo-ligase (ADP-forming), EC 6.3.3.1
   5'-Phosphoribosylformylglycinamidine + ATP → AIR + ADP + Phosphate + H+  (cytosol)
   Genes: GAL83725.1

19. 5-amino-1-(5-phospho-D-ribosyl)imidazole:carbon-dioxide ligase (ADP-forming), EC 6.3.4.18
   ATP + H2CO3 + AIR → ADP + Phosphate + H+ + 5-phosphoribosyl-5-carboxyaminoimidazole  (cytosol)
   Genes: GAL84574.1

20. 5-carboxyamino-1-(5-phospho-D-ribosyl)imidazole carboxymutase, EC 5.4.99.18
   5-phosphoribosyl-5-carboxyaminoimidazole ⇌ 5'-Phosphoribosyl-4-carboxy-5-aminoimidazole  (cytosol)
   Genes: GAL84575.1

21. 1-(5-Phosphoribosyl)-5-amino-4-carboxyimidazole:L-aspartate ligase (ADP-forming), EC 6.3.2.6
   5'-Phosphoribosyl-4-carboxy-5-aminoimidazole + ATP + L-Aspartate → SAICAR + ADP + Phosphate + H+  (cytosol)
   Genes: GAL87684.1

22. IMP 1,2-hydrolase (decyclizing), EC 2.1.2.3, 3.5.4.10
   H2O + IMP ⇌ FAICAR  (cytosol)
   Genes: GAL87570.1

23. Inosine 5'-monophosphate phosphohydrolase, EC 3.1.3.5, 3.1.3.99
   H2O + IMP → Inosine + Phosphate  (cytosol)
   Genes: GAL85010.1 or GAL87546.1 or GAL85130.1

24. 5-phosphoribosylamine:diphosphate phospho-alpha-D-ribosyltransferase (glutamate-amidating), EC 2.4.2.14
   H2O + L-Glutamine + PRPP → 5-Phosphoribosylamine + PPi + L-Glutamate + H+  (cytosol)
   Genes: GAL83058.1

25. 5-Phospho-D-ribosylamine:glycine ligase (ADP-forming), EC 6.3.4.13
   ATP + Glycine + 5-Phosphoribosylamine → ADP + Phosphate + H+ + GAR  (cytosol)
   Genes: GAL87307.1

26. ATP:GDP phosphotransferase, EC 2.7.4.6
   ATP + GDP ⇌ ADP + GTP  (cytosol)
   Genes: GAL84530.1

27. Adenosine 5'-monophosphate phosphohydrolase, EC 3.1.3.5
   H2O + AMP → Adenosine + Phosphate  (cytosol)
   Genes: GAL86973.1 or GAL85130.1

28. Adenosine ribohydrolase, EC 3.2.2.1, 3.2.2.7, 3.2.2.8
   H2O + Adenosine → D-Ribose + Adenine  (cytosol)

29. GMP:diphosphate 5-phospho-alpha-D-ribosyltransferase, EC 2.4.2.22, 2.4.2.7, 2.4.2.8
   Guanine + PRPP → PPi + H+ + GMP  (cytosol)
   Genes: GAL83799.1

30. ATP:IDP phosphotransferase, EC 2.7.4.6
   ATP + IDP ⇌ ADP + ITP  (cytosol)
   Genes: GAL84530.1

31. Inosine 5'-triphosphate pyrophosphohydrolase, EC 3.6.1.-, 3.6.1.19, 3.6.1.8
   ITP + H2O → PPi + 2 H+ + IMP  (cytosol)
   Genes: GAL84765.1

32. ADPribose ribophosphohydrolase, EC 3.6.1.-, 3.6.1.13, 3.6.1.21
   ADPribose + H2O → AMP + 2 H+ + ribose-5-phosphate  (cytosol)
   Genes: GAL82789.1 or GAL82978.1

33. 2'-Deoxyadenosine 5'-diphosphate:oxidized-thioredoxin 2'-oxidoreductase, EC 1.17.4.1
   ADP + trdrd → H2O + dADP + trdox  (cytosol)
   Genes: GAL87290.1 or GAL87291.1

34. ATP:dAMP phosphotransferase, EC 2.7.4.11, 2.7.4.3
   dAMP + ATP + H+ ⇌ ADP + dADP  (cytosol)
   Genes: GAL83800.1

35. dATP:pyruvate 2-O-phosphotransferase, EC 2.7.1.40
   Pyruvate + dATP ⇌ Phosphoenolpyruvate + H+ + dADP  (cytosol)
   Genes: GAL86580.1

36. dGTP:pyruvate 2-O-phosphotransferase, EC 2.7.1.40
   dGTP + Pyruvate ⇌ dGDP + Phosphoenolpyruvate + H+  (cytosol)
   Genes: GAL86580.1

37. ATP:(d)GMP phosphotransferase, EC 2.7.4.12, 2.7.4.8
   ATP + H+ + dGMP ⇌ ADP + dGDP  (cytosol)
   Genes: GAL86928.1

38. ATP:dGDP phosphotransferase, EC 2.7.4.6
   ATP + dGDP ⇌ ADP + dGTP  (cytosol)
   Genes: GAL84530.1

39. 2'-Deoxyguanosine 5'-triphosphate diphosphohydrolase, EC 3.6.1.-, 3.6.1.19
   H2O + dGTP → PPi + 2 H+ + dGMP  (cytosol)
   Genes: GAL84602.1

40. 2'-Deoxyguanosine 5'-monophosphate phosphohydrolase, EC 3.1.3.5
   dGMP + H2O → Deoxyguanosine + Phosphate  (cytosol)
   Genes: GAL85010.1 or GAL87546.1 or GAL85130.1

41. ATP:dADP phosphotransferase, EC 2.7.4.6
   ATP + dADP ⇌ ADP + dATP  (cytosol)
   Genes: GAL84530.1

42. ATP:sulfate adenylyltransferase, EC 2.7.7.4
   ATP + Sulfate → PPi + APS  (cytosol)
   Genes: GAL84018.1 or GAL84017.1

43. ATP:adenylylsulfate 3'-phosphotransferase, EC 2.7.1.25
   ATP + APS → 3-phosphoadenylylsulfate + ADP + H+  (cytosol)
   Genes: GAL84019.1

44. GTP:pyruvate 2-O-phosphotransferase, EC 2.7.1.40
   Pyruvate + GTP → GDP + Phosphoenolpyruvate + H+  (cytosol)
   Genes: GAL86580.1

45. ATP:GTP 3'-diphosphotransferase, EC 2.7.6.5
   ATP + GTP → Guanosine 5'-triphosphate,3'-diphosphate + AMP + 2 H+  (cytosol)
   Genes: GAL87410.1

46. ATP diphosphate-lyase (cyclizing; 3',5'-cyclic-AMP-forming), EC 4.6.1.1
   ATP → cAMP + PPi + H+  (cytosol)
   Genes: GAL85716.1

47. Urea amidohydrolase, EC 3.5.1.5
   H2O + 2 H+ + Urea → CO2 + 2 NH3  (cytosol)
   Genes: ((GAL84700.1 or GAL84698.1) and GAL84702.1 and GAL84697.1) or (GAL84696.1 and GAL84695.1)

48. GTP phosphohydrolase (vesicle-releasing), EC 3.6.1.15, 3.6.1.5, 3.6.5.1
   H2O + GTP → Phosphate + GDP + H+  (cytosol)
   Genes: GAL83003.1

49. 2'-Deoxyadenosine 5'-monophosphate phosphohydrolase, EC 3.1.3.5
   H2O + dAMP → Deoxyadenosine + Phosphate  (cytosol)
   Genes: GAL85130.1 or GAL85010.1 or GAL87546.1

50. GTP diphosphohydrolase (diphosphate-forming), EC 3.6.1.19, 3.6.1.8
   H2O + GTP → PPi + 2 H+ + GMP  (cytosol)
   Genes: GAL84602.1

51. 2'-Deoxyguanosine 5'-diphosphate:oxidized-thioredoxin 2'-oxidoreductase, EC 1.17.4.1
   GDP + trdrd → H2O + dGDP + trdox  (cytosol)
   Genes: GAL87290.1 or GAL85679.1 or GAL86915.1 or GAL83548.1 or GAL83387.1 or GAL87291.1

52. ATP diphosphohydrolase (diphosphate-forming), EC 3.6.1.8
   H2O + ATP → PPi + AMP + 2 H+  (cytosol)
   Genes: GAL84602.1

53. Guanine aminohydrolase, EC 3.5.4.3
   H2O + H+ + Guanine → XAN + NH3  (cytosol)
   Genes: GAL86728.1 or GAL86528.1

54. ATP:dIDP phosphotransferase, EC 2.7.4.6
   dIDP + ATP ⇌ ADP + dITP  (cytosol)
   Genes: GAL84530.1

55. 2'-Deoxyinosine-5'-triphosphate pyrophosphohydrolase, EC 3.6.1.-, 3.6.1.19
   dITP + H2O → dIMP + PPi + 2 H+  (cytosol)
   Genes: GAL84765.1

56. rxn04457
   5-Hydroxy-2-oxo-4-ureido-2,5-dihydro-1H-imidazole-5-carboxylate → (R)-Allantoin + CO2  (cytosol)

Genes: GAL83799.1, GAL86166.1, GAL84765.1, GAL84019.1, GAL87410.1, GAL83800.1, GAL85508.1, GAL85130.1, GAL85010.1, GAL87546.1, GAL84923.1, GAL86580.1, GAL85093.1, GAL83058.1, GAL84530.1, GAL86973.1, GAL87407.1, GAL86928.1, GAL87684.1, GAL87570.1, GAL84575.1, GAL82789.1, GAL82978.1, GAL87307.1, GAL87290.1, GAL87291.1, GAL84018.1, GAL84017.1, GAL85716.1, GAL84700.1, GAL84698.1, GAL84702.1, GAL84697.1, GAL84696.1, GAL84695.1, GAL83725.1, GAL87348.1, GAL83003.1, GAL84602.1, GAL84239.1, GAL85679.1, GAL86915.1, GAL83548.1, GAL83387.1, GAL86728.1, GAL86528.1, GAL84574.1, GAL87569.1, GAL83794.1

Subsystem: Purine metabolism